Cardiolipin Biosynthesis CL(14:0/22:5(4Z,7Z,10Z,13Z,16Z)/18:0/18:2(9Z,12Z)) (SMP0661613)

Organism: Rattus norvegicus
Category: Metabolite Pathway / Metabolic
Propagated by homology from SMP0221095

Summary
Cardiolipin (CL) is an important component of the inner mitochondrial membrane where it constitutes about 20% of the total lipid composition. It is essential for the optimal function of numerous enzymes that are involved in mitochondrial energy metabolism (Wikipedia). Cardiolipin biosynthesis occurs mainly in the mitochondria, but there also exists an alternative synthesis route for CDP-diacylglycerol that takes place in the endoplasmic reticulum. This second route may supplement this pathway. All membrane-localized enzymes are coloured dark green in the image. First, dihydroxyacetone phosphate (or glycerone phosphate) from glycolysis is used by the cytosolic enzyme glycerol-3-phosphate dehydrogenase [NAD(+)] to synthesize sn-glycerol 3-phosphate. Second, the mitochondrial outer membrane enzyme glycerol-3-phosphate acyltransferase esterifies an acyl-group to the sn-1 position of sn-glycerol 3-phosphate to form 1-acyl-sn-glycerol 3-phosphate (lysophosphatidic acid or LPA). Third, the enzyme 1-acyl-sn-glycerol-3-phosphate acyltransferase converts LPA into phosphatidic acid (PA or 1,2-diacyl-sn-glycerol 3-phosphate) by esterifying an acyl-group to the sn-2 position of the glycerol backbone. PA is then transferred to the inner mitochondrial membrane to continue cardiolipin synthesis. Fourth, magnesium-dependent phosphatidate cytidylyltransferase catalyzes the conversion of PA into CDP-diacylglycerol. Fifth, CDP-diacylglycerol--glycerol-3-phosphate 3-phosphatidyltransferase synthesizes phosphatidylglycerophosphate (PGP). Sixth, phosphatidylglycerophosphatase and protein-tyrosine phosphatase dephosphorylates PGP to form phosphatidylglycerol (PG). Last, cardiolipin synthase catalyzes the synthesis of cardiolipin by transferring a phosphatidyl group from a second CDP-diacylglycerol to PG. It requires a divalent metal cation cofactor.

References
PMID 15057822, PMID 22673903, PMID 15489334, PMID 15632090